One subsystem of Lactobacillus reuteri strain 601f (Tjmoutinho/Lactobacillus), a genome-scale metabolic model of Limosilactobacillus reuteri: 10 reactions and 7 genes.
The model file names no subsystems; reactions are grouped by the subsystem or pathway that their identifiers have in BiGG, VMH, KEGG or MetaCyc, so a group may be only a fragment of its pathway.

1. 2-amino-4-hydroxy-6-(D-erythro-1,2,3-trihydroxypropyl)-7,8-dihydropteridine glycolaldehyde-lyase, EC 4.1.2.25
   Dihydroneopterin <=> Glycolaldehyde + 6-hydroxymethyl dihydropterin  (cytosol)
   Genes: 1598_._322_._peg_._974

2. ATP:2-amino-4-hydroxy-6-hydroxymethyl-7,8-dihydropteridine 6'-pyrophosphotransferase, EC 2.7.6.3
   ATP + 6-hydroxymethyl dihydropterin <=> AMP + H+ + 2-Amino-4-hydroxy-6-hydroxymethyl-7-8-dihydropteridinediphosphate  (cytosol)
   Genes: 1598_._322_._peg_._973

3. 2-amino-4-hydroxy-6-hydroxymethyl-7,8-dihydropteridine-diphosphate:4-aminobenzoate 2-amino-4-hydroxydihydropteridine-6-methenyltransferase, EC 2.5.1.15
   ABEE + 2-Amino-4-hydroxy-6-hydroxymethyl-7-8-dihydropteridinediphosphate => PPi + H+ + Dihydropteroate  (cytosol)
   Genes: 1598_._322_._peg_._969 or 1598_._322_._peg_._1526

4. 2-amino-4-hydroxy-6-hydroxymethyl-7,8-dihydropteridine:4-aminobenzoate 2-amino-4-hydroxydihydropteridine-6-methenyltransferase, EC 2.5.1.15
   ABEE + 6-hydroxymethyl dihydropterin <=> H2O + Dihydropteroate  (cytosol)
   Genes: 1598_._322_._peg_._969 or 1598_._322_._peg_._1526

5. 7,8-dihydropteroate:L-glutamate ligase (ADP-forming), EC 6.3.2.12, 6.3.2.17
   ATP + L-Glutamate + Dihydropteroate => ADP + Phosphate + H+ + Dihydrofolate  (cytosol)
   Genes: (1598_._322_._peg_._1349 or 1598_._322_._peg_._971) and (1598_._322_._peg_._1349 or 1598_._322_._peg_._971)

6. GTP 8,9-hydrolase, EC 3.5.4.16
   H2O + GTP => Formamidopyrimidine nucleoside triphosphate  (cytosol)
   Genes: 1598_._322_._peg_._972

7. formamidopyrimidine nucleoside triphosphate amidohydrolase, EC 3.5.4.16
   H2O + Formamidopyrimidine nucleoside triphosphate <=> Formate + H+ + 2,5-Diaminopyrimidine nucleoside triphosphate  (cytosol)
   Genes: 1598_._322_._peg_._972

8. 2,5-Diaminopyrimidine nucleoside triphosphate mutase, EC 3.5.4.16
   2,5-Diaminopyrimidine nucleoside triphosphate <=> 2,5-Diamino-6-(5'-triphosphoryl-3',4'-trihydroxy-2'-oxopentyl)- amino-4-oxopyrimidine  (cytosol)
   Genes: 1598_._322_._peg_._972

9. 2-Amino-4-hydroxy-6-(erythro-1,2,3-trihydroxypropyl) dihydropteridine triphosphate hydrolase, EC 3.5.4.16
   2,5-Diamino-6-(5'-triphosphoryl-3',4'-trihydroxy-2'-oxopentyl)- amino-4-oxopyrimidine => H2O + 7,8-Dihydroneopterin 3'-triphosphate  (cytosol)
   Genes: 1598_._322_._peg_._972

10. Tetrahydrofolate:L-glutamate gamma-ligase (ADP-forming), EC 6.3.2.17
   ATP + L-Glutamate + Tetrahydrofolate => ADP + Phosphate + H+ + THF-L-glutamate  (cytosol)
   Genes: (1598_._322_._peg_._1349 or 1598_._322_._peg_._971) and (1598_._322_._peg_._1349 or 1598_._322_._peg_._971)

Genes: 1598_._322_._peg_._969, 1598_._322_._peg_._1526, 1598_._322_._peg_._974, 1598_._322_._peg_._972, 1598_._322_._peg_._973, 1598_._322_._peg_._1349, 1598_._322_._peg_._971

Subsystem: Folate biosynthesis